AGORA2 Pseudomonas sp HPB0071: Butanoate metabolism
Organism: Pseudomonas sp HPB0071
8 reactions and 13 genes.
Reactions are grouped by the subsystem they have in other AGORA2 strains.

1. acyl-CoA dehydrogenase (butanoyl-CoA) (ACOAD1f), EC 1.3.3.6, 1.3.8.1, 1.3.8.7
   Butanoyl-CoA + Flavin adenine dinucleotide oxidized <-> crotonoyl-CoA(4-) + Flavin adenine dinucleotide reduced  (cytoplasm)
   Genes: HMPREF1487_RS07370 or HMPREF1487_RS18545 or HMPREF1487_RS21670 or HMPREF1487_RS19065 or HMPREF1487_RS09510 or HMPREF1487_RS19060

2. (R)-3-Hydroxybutanoate:NAD+ oxidoreductase (BDH), EC 1.1.1.30
   (R)-3-hydroxybutyrate + Nicotinamide adenine dinucleotide <-> Acetoacetate + proton + Nicotinamide adenine dinucleotide - reduced  (cytoplasm)
   Genes: HMPREF1487_RS14130

3. glutaryl-CoA dehydrogenase (GLUTCOADH2), EC 1.3.8.6
   Flavin adenine dinucleotide oxidized + glutaryl-CoA(5-) + proton -> crotonoyl-CoA(4-) + Carbon dioxide + Flavin adenine dinucleotide reduced  (cytoplasm)
   Genes: HMPREF1487_RS19810 or HMPREF1487_RS19060 or HMPREF1487_RS09510 or HMPREF1487_RS19065 or HMPREF1487_RS21670

4. Hydroxymethylglutaryl-CoA lyase (HMGL), EC 4.1.3.4
   Hydroxymethylglutaryl-CoA -> Acetoacetate + Acetyl-CoA  (cytoplasm)
   Genes: HMPREF1487_RS18900

5. malate decarboxylating oxidoreductase (decarboxylating) (MALDDH), EC 1.1.1.83
   D-Malate + Nicotinamide adenine dinucleotide -> Carbon dioxide + Nicotinamide adenine dinucleotide - reduced + Pyruvate  (cytoplasm)
   Genes: HMPREF1487_RS10110

6. acetoacetyl-CoA reductase reversible (PHPB2i)
   Acetoacetyl-CoA + proton + Nicotinamide adenine dinucleotide phosphate - reduced -> (S)-3-hydroxybutanoyl-CoA(4-) + Nicotinamide adenine dinucleotide phosphate  (cytoplasm)
   Genes: HMPREF1487_RS14115

7. (S)-3-Hydroxybutanoyl-coa[c] 3-epimerase (3HBCOAE), EC 5.1.2.3
   (S)-3-hydroxybutanoyl-CoA(4-) <-> (R)-3-hydroxybutanoyl-CoA(4-)  (cytoplasm)
   Genes: HMPREF1487_RS15860

8. succinate-semialdehyde dehydrogenase (NADP), reversible (SSALyr), EC 1.2.1.16
   Water + Nicotinamide adenine dinucleotide phosphate + Succinic semialdehyde <-> 2 proton + Nicotinamide adenine dinucleotide phosphate - reduced + Succinate  (cytoplasm)
   Genes: HMPREF1487_RS05840

Genes: HMPREF1487_RS15860, HMPREF1487_RS07370, HMPREF1487_RS18545, HMPREF1487_RS21670, HMPREF1487_RS19065, HMPREF1487_RS09510, HMPREF1487_RS19060, HMPREF1487_RS14130, HMPREF1487_RS19810, HMPREF1487_RS18900, HMPREF1487_RS10110, HMPREF1487_RS14115, HMPREF1487_RS05840